One subsystem of Shen2019 (dwgoblue/SCOOTI), a genome-scale metabolic model of Homo sapiens: 11 reactions and 6 genes.

1. Adenosine deaminase, EC 3.5.4.4
   Adenosine + H2O + H+ → Inosine + Ammonium  (cytosol)
   Genes: ADA

2. purine-nucleoside phosphorylase (Inosine), EC 2.4.2.1, 2.4.2.15
   Inosine + Phosphate ⇌ Hypoxanthine + alpha-D-Ribose 1-phosphate  (cytosol)
   Genes: PNP

3. purine-nucleoside phosphorylase (Deoxyinosine), EC 2.4.2.1, 2.4.2.4
   Deoxyinosine + Phosphate ⇌ 2-Deoxy-D-ribose 1-phosphate + Hypoxanthine  (cytosol)
   Genes: PNP

4. purine-nucleoside phosphorylase (Deoxyadenosine), EC 2.4.2.1
   Deoxyadenosine + Phosphate ⇌ 2-Deoxy-D-ribose 1-phosphate + Adenine  (cytosol)
   Genes: PNP

5. purine-nucleoside phosphorylase (Deoxyguanosine), EC 2.4.2.1, 2.4.2.4
   Deoxyguanosine + Phosphate ⇌ 2-Deoxy-D-ribose 1-phosphate + Guanine  (cytosol)
   Genes: PNP

6. guanine deaminase, EC 3.5.4.3
   Guanine + H2O + H+ → Ammonium + Xanthine  (cytosol)
   Genes: GDA

7. purine-nucleoside phosphorylase (Guanosine), EC 2.4.2.1, 2.4.2.15
   Guanosine + Phosphate ⇌ Guanine + alpha-D-Ribose 1-phosphate  (cytosol)
   Genes: PNP

8. 5'-nucleotidase (IMP), EC 3.1.3.5, 3.1.3.99
   H2O + IMP → Inosine + Phosphate  (cytosol)
   Genes: NT5C2 or NT5C1B or NT5C1B

9. xanthine oxidase, EC 1.17.3.2
   H2O + Hypoxanthine + O2 → Hydrogen peroxide + Xanthine  (peroxisome)
   Genes: XDH

10. xanthine dehydrogenase, peroxisomal, EC 1.17.1.4
   H2O + NAD+ + Xanthine → H+ + NADH + Urate  (peroxisome)
   Genes: XDH

11. xanthine  oxidase,peroxisomal, EC 1.17.3.2
   H2O + O2 + Xanthine → Hydrogen peroxide + Urate  (peroxisome)
   Genes: XDH

Genes: ADA, GDA, NT5C2, NT5C1B, PNP, XDH

Subsystem: Purine Catabolism